# Exopolysaccharide biosynthesis - Geobacter sp. FeAm09
KEGG pathway gef00543
Organism: Geobacter sp. FeAm09 (Prokaryotes > Bacteria > Thermodesulfobacteriota > Geobacter)
Projected from a reference pathway through KEGG orthologs, so not all of it need apply to this organism.
Class: Metabolism > Glycan biosynthesis and metabolism

Genes
cysE (FO488_10280): serine O-acetyltransferase [K00640; EC 2.3.1.30]
FO488_11175: serine acetyltransferase [K00640; EC 2.3.1.30]
